Pathway: Metabolic pathways - Variovorax boronicumulans (part 3 of 10)
KEGG pathway vbo01100
Organism: Variovorax boronicumulans (Prokaryotes > Bacteria > Betaproteobacteria > Variovorax)
Projected from a reference pathway through KEGG orthologs, so not all of it need apply to this organism.

Methylcitrate cycle (module M00982, complete in this genome):
2) 2-Methylcitrate <=> 2-Methyl-trans-aconitate. 2-Methylcitrate <=> 2-Methyl-trans-aconitate + H2O (R11263, EC 4.2.1.117). Catalysed by 2-methylcitrate dehydratase (2-methyl-trans-aconitate forming): acnD (CKY39_08425).
3) 2-Methyl-trans-aconitate <=> (Z)-But-2-ene-1,2,3-tricarboxylate (R11264, EC 5.3.3.-). Catalysed by 2-methylaconitate isomerase: prpF (CKY39_08420).
4) (Z)-But-2-ene-1,2,3-tricarboxylate <=> (2S,3R)-3-Hydroxybutane-1,2,3-tricarboxylate. (2S,3R)-3-Hydroxybutane-1,2,3-tricarboxylate <=> (Z)-But-2-ene-1,2,3-tricarboxylate + H2O (R04425, EC 4.2.1.99). Catalysed by aconitate hydratase 2 / 2-methylisocitrate dehydratase: CKY39_25570; aconitate hydratase A / 2-methylisocitrate dehydratase: acnA.
5) (2S,3R)-3-Hydroxybutane-1,2,3-tricarboxylate <=> Succinate. (2S,3R)-3-Hydroxybutane-1,2,3-tricarboxylate <=> Pyruvate + Succinate (R00409, EC 4.1.3.30). Catalysed by isocitrate/methylisocitrate lyase: CKY39_22345.
6) Succinate <=> Fumarate. Reaction R02164 (CKY39_25610, sdhB, sdhC, sdhD), as in step 8 of module M00009.
7) Fumarate <=> (S)-Malate. Reaction R01082 (CKY39_15640), as in step 9 of module M00009.
8) (S)-Malate <=> Oxaloacetate. Reaction R00342 (CKY39_25590), as in step 10 of module M00009.

UDP-MurNAc biosynthesis, Fru-6P => UDP-MurNAc (module M00995, complete in this genome):
1) D-Fructose 6-phosphate <=> D-Glucosamine 6-phosphate. L-Glutamine + D-Fructose 6-phosphate <=> L-Glutamate + D-Glucosamine 6-phosphate (R00768, EC 2.6.1.16). Catalysed by glutamine---fructose-6-phosphate transaminase (isomerizing): glmS (CKY39_05040).
2) D-Glucosamine 6-phosphate <=> alpha-D-Glucosamine 1-phosphate. alpha-D-Glucosamine 1-phosphate <=> D-Glucosamine 6-phosphate (R02060, EC 5.4.2.10). Catalysed by phosphoglucosamine mutase: CKY39_16490.
3) alpha-D-Glucosamine 1-phosphate <=> N-Acetyl-alpha-D-glucosamine 1-phosphate. Acetyl-CoA + alpha-D-Glucosamine 1-phosphate <=> CoA + N-Acetyl-alpha-D-glucosamine 1-phosphate (R05332, EC 2.3.1.157). Catalysed by bifunctional UDP-N-acetylglucosamine pyrophosphorylase / glucosamine-1-phosphate N-acetyltransferase: glmU (CKY39_04960).
4) N-Acetyl-alpha-D-glucosamine 1-phosphate <=> UDP-N-acetyl-alpha-D-glucosamine. UTP + N-Acetyl-alpha-D-glucosamine 1-phosphate <=> Diphosphate + UDP-N-acetyl-alpha-D-glucosamine (R00416, EC 2.7.7.23). Catalysed by bifunctional UDP-N-acetylglucosamine pyrophosphorylase / glucosamine-1-phosphate N-acetyltransferase: glmU.
5) UDP-N-acetyl-alpha-D-glucosamine <=> UDP-N-acetyl-3-(1-carboxyvinyl)-D-glucosamine. Phosphoenolpyruvate + UDP-N-acetyl-alpha-D-glucosamine <=> UDP-N-acetyl-3-(1-carboxyvinyl)-D-glucosamine + Orthophosphate (R00660, EC 2.5.1.7). Catalysed by UDP-N-acetylglucosamine 1-carboxyvinyltransferase: murA (CKY39_05895), CKY39_13955.
6) UDP-N-acetyl-3-(1-carboxyvinyl)-D-glucosamine <=> UDP-N-acetylmuramate. UDP-N-acetylmuramate + NAD+ <=> UDP-N-acetyl-3-(1-carboxyvinyl)-D-glucosamine + NADH + H+ (R03191, EC 1.3.1.98). Catalysed by UDP-N-acetylmuramate dehydrogenase: CKY39_24670. Alternatively: UDP-N-acetylmuramate + NADP+ <=> UDP-N-acetyl-3-(1-carboxyvinyl)-D-glucosamine + NADPH + H+ (R03192, EC 1.3.1.98). Catalysed by UDP-N-acetylmuramate dehydrogenase: CKY39_24670.

Ornithine biosynthesis, glutamate => ornithine (module M00028, complete in this genome):
1) L-Glutamate <=> N-Acetyl-L-glutamate. Acetyl-CoA + L-Glutamate <=> CoA + N-Acetyl-L-glutamate (R00259, EC 2.3.1.1). Catalysed by amino-acid N-acetyltransferase: CKY39_06330; glutamate N-acetyltransferase / amino-acid N-acetyltransferase: CKY39_06925; amino-acid N-acetyltransferase: CKY39_18230; N-acetylglutamate synthase: CKY39_00080.
2) N-Acetyl-L-glutamate <=> N-Acetyl-L-glutamate 5-phosphate. ATP + N-Acetyl-L-glutamate <=> ADP + N-Acetyl-L-glutamate 5-phosphate (R02649, EC 2.7.2.8). Catalysed by acetylglutamate kinase: argB (CKY39_03940).
3) N-Acetyl-L-glutamate 5-phosphate <=> N-Acetyl-L-glutamate 5-semialdehyde. N-Acetyl-L-glutamate 5-semialdehyde + Orthophosphate + NADP+ <=> N-Acetyl-L-glutamate 5-phosphate + NADPH + H+ (R03443, EC 1.2.1.38). Catalysed by N-acetyl-gamma-glutamyl-phosphate reductase: argC (CKY39_32480).
4) N-Acetyl-L-glutamate 5-semialdehyde <=> N-Acetylornithine. N-Acetylornithine + 2-Oxoglutarate <=> N-Acetyl-L-glutamate 5-semialdehyde + L-Glutamate (R02283, EC 2.6.1.11). Catalysed by acetylornithine/N-succinyldiaminopimelate aminotransferase: CKY39_25435.
5) N-Acetylornithine <=> L-Ornithine. N-Acetylornithine + H2O <=> Acetate + L-Ornithine (R00669, EC 3.5.1.16). Catalysed by acetylornithine deacetylase: argE (CKY39_01875), argE (CKY39_17870). Alternatively: N-Acetylornithine + L-Glutamate <=> L-Ornithine + N-Acetyl-L-glutamate (R02282, EC 2.3.1.35). Catalysed by glutamate N-acetyltransferase / amino-acid N-acetyltransferase: CKY39_06925.

Pyrimidine degradation, uracil => beta-alanine, thymine => 3-aminoisobutanoate (module M00046, complete in this genome):
1) Uracil <=> 5,6-Dihydrouracil. 5,6-Dihydrouracil + NAD+ <=> Uracil + NADH + H+ (R00977, EC 1.3.1.1). Catalysed by dihydropyrimidine dehydrogenase (NAD+) subunit PreT: CKY39_26675; dihydropyrimidine dehydrogenase (NAD+) subunit PreA: CKY39_26680.
2) 5,6-Dihydrouracil <=> 3-Ureidopropionate. 5,6-Dihydrouracil + H2O <=> 3-Ureidopropionate (R02269, EC 3.5.2.2). Catalysed by dihydropyrimidinase: hydA (CKY39_18065), hydA (CKY39_26690).
3) 3-Ureidopropionate <=> beta-Alanine. 3-Ureidopropionate + H2O <=> beta-Alanine + CO2 + Ammonia (R00905, EC 3.5.1.6). Catalysed by beta-ureidopropionase / N-carbamoyl-L-amino-acid hydrolase: uraD (CKY39_09020), CKY39_26695.
4) New starting compound: Thymine <=> (R)-5,6-Dihydrothymine. (R)-5,6-Dihydrothymine + NAD+ <=> Thymine + NADH + H+ (R11026, EC 1.3.1.1). Catalysed by dihydropyrimidine dehydrogenase (NAD+) subunit PreT: CKY39_26675; dihydropyrimidine dehydrogenase (NAD+) subunit PreA: CKY39_26680.
5) (R)-5,6-Dihydrothymine <=> (R)-3-Ureidoisobutyrate. (R)-5,6-Dihydrothymine + H2O <=> (R)-3-Ureidoisobutyrate (R03055, EC 3.5.2.2). Catalysed by dihydropyrimidinase: hydA.
6) (R)-3-Ureidoisobutyrate <=> (R)-3-Amino-2-methylpropanoate. (R)-3-Ureidoisobutyrate + H2O <=> (R)-3-Amino-2-methylpropanoate + CO2 + Ammonia (R04666, EC 3.5.1.6). Catalysed by beta-ureidopropionase / N-carbamoyl-L-amino-acid hydrolase: uraD, CKY39_26695.

Glyoxylate cycle (module M00012, complete in this genome):
1) Acetyl-CoA + Oxaloacetate <=> Citrate. Reaction R00351 (gltA, CKY39_26300, CKY39_08430), as in step 1 of module M00009.
2) Citrate <=> cis-Aconitate. Reaction R01325 (CKY39_25570, acnA), as in step 2 of module M00009.
3) cis-Aconitate <=> Isocitrate. Reaction R01900 (CKY39_25570, acnA), as in step 2 of module M00009.
4) Isocitrate <=> Glyoxylate. Isocitrate <=> Succinate + Glyoxylate (R00479, EC 4.1.3.1). Catalysed by isocitrate/methylisocitrate lyase: CKY39_22345.
5) Acetyl-CoA + Glyoxylate <=> (S)-Malate. (S)-Malate + CoA <=> Acetyl-CoA + H2O + Glyoxylate (R00472, EC 2.3.3.9). Catalysed by malate synthase: CKY39_02620.
6) (S)-Malate <=> Oxaloacetate. Reaction R00342 (CKY39_25590), as in step 10 of module M00009.

Threonine biosynthesis, aspartate => homoserine => threonine (module M00018, complete in this genome):
1) L-Aspartate <=> 4-Phospho-L-aspartate. Reaction R00480 (CKY39_15240), as in step 1 of module M00016.
2) 4-Phospho-L-aspartate <=> L-Aspartate 4-semialdehyde. Reaction R02291 (asd), as in step 2 of module M00016.
3) L-Aspartate 4-semialdehyde <=> L-Homoserine. L-Homoserine + NAD+ <=> L-Aspartate 4-semialdehyde + NADH + H+ (R01773, EC 1.1.1.3). Catalysed by homoserine dehydrogenase: CKY39_12705, CKY39_16915. Alternatively: L-Homoserine + NADP+ <=> L-Aspartate 4-semialdehyde + NADPH + H+ (R01775, EC 1.1.1.3). Catalysed by homoserine dehydrogenase: CKY39_12705, CKY39_16915.
4) L-Homoserine <=> O-Phospho-L-homoserine. ATP + L-Homoserine <=> ADP + O-Phospho-L-homoserine (R01771, EC 2.7.1.39). Catalysed by homoserine kinase type II: CKY39_09550.
5) O-Phospho-L-homoserine <=> L-Threonine. O-Phospho-L-homoserine + H2O <=> L-Threonine + Orthophosphate (R01466, EC 4.2.3.1). Catalysed by threonine synthase: CKY39_06910, CKY39_12710.

Adenine ribonucleotide degradation, AMP => Urate (module M00958, complete in this genome):
1) AMP <=> IMP. Reaction R00181. No gene is listed for this step.
2) IMP <=> Inosine. IMP + H2O <=> Inosine + Orthophosphate (R01126, EC 3.1.3.5). Catalysed by 5'-nucleotidase: CKY39_05380; 5'/3'-nucleotidase: CKY39_12475.
3) From the substrate of step 1: AMP <=> Adenosine. AMP + H2O <=> Adenosine + Orthophosphate (R00183, EC 3.1.3.5). Catalysed by 5'-nucleotidase: CKY39_05380; 5'/3'-nucleotidase: CKY39_12475.
4) Adenosine <=> Inosine. Adenosine + H2O <=> Inosine + Ammonia (R01560, EC 3.5.4.4). Catalysed by purine-nucleoside/S-methyl-5'-thioadenosine phosphorylase / adenosine deaminase: CKY39_21125.
5) Inosine <=> Hypoxanthine. Inosine + Orthophosphate <=> Hypoxanthine + alpha-D-Ribose 1-phosphate (R01863, EC 2.4.2.1). Catalysed by purine-nucleoside/S-methyl-5'-thioadenosine phosphorylase / adenosine deaminase: CKY39_21125; purine/pyrimidine-nucleoside phosphorylase: CKY39_24655.
6) Hypoxanthine <=> Xanthine. Hypoxanthine + NAD+ + H2O <=> Xanthine + NADH + H+ (R01768, EC 1.17.1.4). Catalysed by xanthine dehydrogenase small subunit: xdhA (CKY39_09125); xanthine dehydrogenase large subunit: xdhB (CKY39_09130).
7) Xanthine <=> Urate. Xanthine + NAD+ + H2O <=> Urate + NADH + H+ (R02103, EC 1.17.1.4). Catalysed by xanthine dehydrogenase small subunit: xdhA; xanthine dehydrogenase large subunit: xdhB.

Guanine ribonucleotide biosynthesis, IMP => GDP,GTP (module M00050, complete in this genome):
1) IMP <=> Xanthosine 5'-phosphate. IMP + NAD+ + H2O <=> Xanthosine 5'-phosphate + NADH + H+ (R01130, EC 1.1.1.205). Catalysed by IMP dehydrogenase: CKY39_17915.
2) Xanthosine 5'-phosphate <=> GMP. ATP + Xanthosine 5'-phosphate + Ammonia <=> AMP + Diphosphate + GMP (R01230, EC 6.3.5.2). Catalysed by GMP synthase (glutamine-hydrolysing): CKY39_14395, CKY39_16925. Alternatively: ATP + Xanthosine 5'-phosphate + L-Glutamine + H2O <=> AMP + Diphosphate + GMP + L-Glutamate (R01231, EC 6.3.5.2). Catalysed by GMP synthase (glutamine-hydrolysing): CKY39_14395, CKY39_16925.
3) GMP <=> GDP. ATP + GMP <=> ADP + GDP (R00332, EC 2.7.4.8). Catalysed by guanylate kinase: CKY39_27205.
4) GDP <=> GTP. ATP + GDP <=> ADP + GTP (R00330, EC 2.7.4.6). Catalysed by nucleoside-diphosphate kinase: CKY39_20080.

Pyrimidine ribonucleotide biosynthesis, UMP => UDP/UTP,CDP/CTP (module M00052, complete in this genome):
1) UMP <=> UDP. ATP + UMP <=> ADP + UDP (R00158, EC 2.7.4.22). Catalysed by uridylate kinase: CKY39_16370.
2) UDP <=> UTP. ATP + UDP <=> ADP + UTP (R00156, EC 2.7.4.6). Catalysed by nucleoside-diphosphate kinase: CKY39_20080.
3) UTP <=> CTP. ATP + UTP + Ammonia <=> ADP + Orthophosphate + CTP (R00571, EC 6.3.4.2). Catalysed by CTP synthase: pyrG (CKY39_13030). Alternatively: ATP + UTP + L-Glutamine + H2O <=> ADP + Orthophosphate + CTP + L-Glutamate (R00573, EC 6.3.4.2). Catalysed by CTP synthase: pyrG.
4) CTP <=> CDP. ATP + CDP <=> ADP + CTP (R00570, EC 2.7.4.6). Catalysed by nucleoside-diphosphate kinase: CKY39_20080.

Tyrosine degradation, tyrosine => homogentisate (module M00044, complete in this genome):
1) L-Tyrosine <=> 3-(4-Hydroxyphenyl)pyruvate. L-Tyrosine + 2-Oxoglutarate <=> 3-(4-Hydroxyphenyl)pyruvate + L-Glutamate (R00734, EC 2.6.1.1, 2.6.1.57, 2.6.1.9). Catalysed by aspartate aminotransferase: CKY39_01775, CKY39_10345, CKY39_21670; histidinol-phosphate aminotransferase: hisC, CKY39_02625, CKY39_05920, CKY39_15855, CKY39_25170; aromatic-amino-acid transaminase: CKY39_20400, CKY39_21900.
2) 3-(4-Hydroxyphenyl)pyruvate <=> Homogentisate. 3-(4-Hydroxyphenyl)pyruvate + Oxygen <=> Homogentisate + CO2 (R02521, EC 1.13.11.27). Catalysed by 4-hydroxyphenylpyruvate dioxygenase: hppD (CKY39_29505).
3) Homogentisate <=> 4-Maleylacetoacetate. Homogentisate + Oxygen <=> 4-Maleylacetoacetate (R02519, EC 1.13.11.5). Catalysed by homogentisate 1,2-dioxygenase: CKY39_01680.
4) 4-Maleylacetoacetate <=> 4-Fumarylacetoacetate (R03181, EC 5.2.1.2). Catalysed by maleylacetoacetate isomerase: maiA (CKY39_21130).
5) 4-Fumarylacetoacetate <=> Acetoacetate + Fumarate. Acetoacetate + Fumarate <=> 4-Fumarylacetoacetate + H2O (R01364, EC 3.7.1.2). Catalysed by fumarylacetoacetase: fahA (CKY39_00580), fahA (CKY39_01670); fumarylacetoacetate (FAA) hydrolase: CKY39_29620.

Histidine degradation, histidine => N-formiminoglutamate => glutamate (module M00045, complete in this genome):
1) L-Histidine <=> Urocanate. L-Histidine <=> Urocanate + Ammonia (R01168, EC 4.3.1.3). Catalysed by histidine ammonia-lyase: hutH (CKY39_01015).
2) Urocanate <=> 4-Imidazolone-5-propanoate. 4-Imidazolone-5-propanoate <=> Urocanate + H2O (R02914, EC 4.2.1.49). Catalysed by urocanate hydratase: CKY39_01020.
3) 4-Imidazolone-5-propanoate <=> N-Formimino-L-glutamate. 4-Imidazolone-5-propanoate + H2O <=> N-Formimino-L-glutamate (R02288, EC 3.5.2.7). Catalysed by imidazolonepropionase: CKY39_01050.
4) N-Formimino-L-glutamate <=> N-Formyl-L-glutamate. N-Formimino-L-glutamate + H2O <=> N-Formyl-L-glutamate + Ammonia (R02286, EC 3.5.3.13). Catalysed by formimidoylglutamate deiminase: CKY39_01055.
5) N-Formyl-L-glutamate <=> L-Glutamate. N-Formyl-L-glutamate + H2O <=> Formate + L-Glutamate (R00525, EC 3.5.1.68). Catalysed by N-formylglutamate deformylase: hutG (CKY39_01060).

Pantothenate biosynthesis, valine/L-aspartate => pantothenate (module M00119, complete in this genome):
1) L-Valine <=> 3-Methyl-2-oxobutanoic acid. Reaction R01214 (CKY39_01545), as in step 5 of module M00019.
2) 3-Methyl-2-oxobutanoic acid <=> 2-Dehydropantoate. 5,10-Methylenetetrahydrofolate + 3-Methyl-2-oxobutanoic acid + H2O <=> Tetrahydrofolate + 2-Dehydropantoate (R01226, EC 2.1.2.11). Catalysed by 3-methyl-2-oxobutanoate hydroxymethyltransferase: panB (CKY39_07325).
3) 2-Dehydropantoate <=> (R)-Pantoate. (R)-Pantoate + NADP+ <=> 2-Dehydropantoate + NADPH + H+ (R02472, EC 1.1.1.169). Catalysed by 2-dehydropantoate 2-reductase: CKY39_01420, CKY39_18530, CKY39_30580.
4) New starting compound: L-Aspartate <=> beta-Alanine. L-Aspartate <=> beta-Alanine + CO2 (R00489, EC 4.1.1.11). Catalysed by aspartate 1-decarboxylase: CKY39_02265.
5) (R)-Pantoate + beta-Alanine <=> Pantothenate. ATP + (R)-Pantoate + beta-Alanine <=> AMP + Diphosphate + Pantothenate (R02473, EC 6.3.2.1). Catalysed by pantoate--beta-alanine ligase: CKY39_07320.

Benzoate degradation, cyclohexanecarboxylic acid =>pimeloyl-CoA (module M00540, complete in this genome):
1) Cyclohexane-1-carboxylate <=> Cyclohexane-1-carbonyl-CoA. Cyclohexane-1-carboxylate + CoA + ATP <=> Cyclohexane-1-carbonyl-CoA + AMP + Diphosphate (R05620, EC 6.2.1.-). Catalysed by cyclohexanecarboxylate-CoA ligase: aliA (CKY39_28745).
2) Cyclohexane-1-carbonyl-CoA <=> Cyclohex-1-ene-1-carbonyl-CoA. Cyclohexane-1-carbonyl-CoA + Acceptor <=> Cyclohex-1-ene-1-carbonyl-CoA + Reduced acceptor (R05619, EC 1.3.-.-). Catalysed by cyclohexanecarboxyl-CoA dehydrogenase: aliB (CKY39_28750).
3) Cyclohex-1-ene-1-carbonyl-CoA <=> 2-Hydroxycyclohexane-1-carbonyl-CoA. Cyclohex-1-ene-1-carbonyl-CoA + H2O <=> 2-Hydroxycyclohexane-1-carbonyl-CoA (R05600, EC 4.2.1.-). Catalysed by cyclohex-1-ene-1-carboxyl-CoA hydratase: CKY39_28735.
4) 2-Hydroxycyclohexane-1-carbonyl-CoA <=> 2-Oxocyclohexane-1-carbonyl-CoA. 2-Hydroxycyclohexane-1-carbonyl-CoA + NAD+ <=> 2-Oxocyclohexane-1-carbonyl-CoA + NADH + H+ (R05582, EC 1.1.1.-). Catalysed by 2-hydroxycyclohexanecarboxyl-CoA dehydrogenase: badH (CKY39_28760).
5) 2-Oxocyclohexane-1-carbonyl-CoA <=> Pimeloyl-CoA. 2-Oxocyclohexane-1-carbonyl-CoA + H2O <=> Pimeloyl-CoA (R05592, EC 3.1.2.-). Catalysed by 2-ketocyclohexanecarboxyl-CoA hydrolase: badI (CKY39_28755).

Molybdenum cofactor biosynthesis, GTP => molybdenum cofactor (module M00880, complete in this genome):
1) GTP <=> (8S)-3',8-Cyclo-7,8-dihydroguanosine 5'-triphosphate. GTP + S-Adenosyl-L-methionine + Reduced acceptor <=> (8S)-3',8-Cyclo-7,8-dihydroguanosine 5'-triphosphate + 5'-Deoxyadenosine + L-Methionine + Acceptor (R09394, EC 4.1.99.22). Catalysed by GTP 3',8-cyclase: moaA (CKY39_19275).
2) (8S)-3',8-Cyclo-7,8-dihydroguanosine 5'-triphosphate <=> Precursor Z. (8S)-3',8-Cyclo-7,8-dihydroguanosine 5'-triphosphate + H2O <=> Precursor Z + Diphosphate (R11372, EC 4.6.1.17). Catalysed by cyclic pyranopterin monophosphate synthase: moaC (CKY39_32385).
3) Precursor Z <=> Molybdopterin. Precursor Z + 2 Thiocarboxy-[sulfur-carrier protein] <=> Molybdopterin + 2 Sulfur-carrier protein (R09395, EC 2.8.1.12). Catalysed by molybdopterin synthase catalytic subunit: CKY39_12740.
4) Molybdopterin <=> Adenylated molybdopterin. ATP + Molybdopterin <=> Diphosphate + Adenylated molybdopterin (R09726, EC 2.7.7.75). Catalysed by molybdopterin adenylyltransferase: CKY39_23055.
5) Adenylated molybdopterin <=> Molybdoenzyme molybdenum cofactor. Adenylated molybdopterin + Molybdate <=> Molybdoenzyme molybdenum cofactor + AMP + H2O (R09735, EC 2.10.1.1). Catalysed by molybdopterin molybdotransferase: CKY39_11100, CKY39_11105, CKY39_12720, CKY39_19285.

CMP-KDO biosynthesis, ribulose-5P => CMP-KDO (module M00063, complete in this genome):
1) D-Ribulose 5-phosphate <=> D-Arabinose 5-phosphate. D-Arabinose 5-phosphate <=> D-Ribulose 5-phosphate (R01530, EC 5.3.1.13). Catalysed by arabinose-5-phosphate isomerase: CKY39_32995.
2) D-Arabinose 5-phosphate <=> 3-Deoxy-D-manno-octulosonate 8-phosphate. 3-Deoxy-D-manno-octulosonate 8-phosphate + Orthophosphate <=> Phosphoenolpyruvate + D-Arabinose 5-phosphate + H2O (R03254, EC 2.5.1.55). Catalysed by 2-dehydro-3-deoxyphosphooctonate aldolase (KDO 8-P synthase): CKY39_08185, CKY39_13025.
3) 3-Deoxy-D-manno-octulosonate 8-phosphate <=> 3-Deoxy-D-manno-octulosonate. 3-Deoxy-D-manno-octulosonate 8-phosphate + H2O <=> 3-Deoxy-D-manno-octulosonate + Orthophosphate (R03350, EC 3.1.3.45). Catalysed by 3-deoxy-D-manno-octulosonate 8-phosphate phosphatase (KDO 8-P phosphatase): CKY39_32990.
4) 3-Deoxy-D-manno-octulosonate <=> CMP-3-deoxy-D-manno-octulosonate. CTP + 3-Deoxy-D-manno-octulosonate <=> Diphosphate + CMP-3-deoxy-D-manno-octulosonate (R03351, EC 2.7.7.38). Catalysed by 3-deoxy-manno-octulosonate cytidylyltransferase (CMP-KDO synthetase): CKY39_16555.

Entner-Doudoroff pathway, glucose-6P => glyceraldehyde-3P + pyruvate (module M00008, complete in this genome):
1) beta-D-Glucose 6-phosphate <=> D-Glucono-1,5-lactone 6-phosphate. Reaction R02736 (zwf), as in step 1 of module M00004.
2) D-Glucono-1,5-lactone 6-phosphate <=> 6-Phospho-D-gluconate. Reaction R02035 (CKY39_06460), as in step 2 of module M00004.
3) 6-Phospho-D-gluconate <=> 2-Dehydro-3-deoxy-6-phospho-D-gluconate. 6-Phospho-D-gluconate <=> 2-Dehydro-3-deoxy-6-phospho-D-gluconate + H2O (R02036, EC 4.2.1.12). Catalysed by phosphogluconate dehydratase: CKY39_24250.
4) 2-Dehydro-3-deoxy-6-phospho-D-gluconate <=> D-Glyceraldehyde 3-phosphate + Pyruvate (R05605, EC 4.1.2.14). Catalysed by 2-dehydro-3-deoxyphosphogluconate aldolase / (4S)-4-hydroxy-2-oxoglutarate aldolase: CKY39_24245.

Glycine cleavage system (module M00621, complete in this genome):
1) Glycine + Lipoylprotein <=> [Protein]-S8-aminomethyldihydrolipoyllysine + CO2 (R03425, EC 1.4.4.2). Catalysed by glycine cleavage system P protein (glycine dehydrogenase): CKY39_13995.
2) [Protein]-S8-aminomethyldihydrolipoyllysine + Tetrahydrofolate <=> Dihydrolipoylprotein + 5,10-Methylenetetrahydrofolate + Ammonia (R04125, EC 2.1.2.10). Catalysed by glycine cleavage system T protein (aminomethyltransferase): gcvT (CKY39_14005).
3) Dihydrolipoylprotein <=> Lipoylprotein. Dihydrolipoylprotein + NAD+ <=> Lipoylprotein + NADH + H+ (R03815, EC 1.8.1.4). Catalysed by dihydrolipoyl dehydrogenase: lpdA.
4) From the substrate of step 2: Glycine + Tetrahydrofolate <=> Ammonia + 5,10-Methylenetetrahydrofolate. Glycine + Tetrahydrofolate + NAD+ <=> 5,10-Methylenetetrahydrofolate + Ammonia + CO2 + NADH + H+ (R01221, EC 1.4.1.27). Catalysed by glycine cleavage system P protein (glycine dehydrogenase): CKY39_13995; dihydrolipoyl dehydrogenase: lpdA; glycine cleavage system T protein (aminomethyltransferase): gcvT; glycine cleavage system H protein: gcvH (CKY39_14000).

Leucine biosynthesis, 2-oxoisovalerate => 2-oxoisocaproate (module M00432, complete in this genome):
1) 3-Methyl-2-oxobutanoic acid + Acetyl-CoA <=> alpha-Isopropylmalate. alpha-Isopropylmalate + CoA <=> Acetyl-CoA + 3-Methyl-2-oxobutanoic acid + H2O (R01213, EC 2.3.3.13). Catalysed by 2-isopropylmalate synthase: leuA (CKY39_19085).
2) alpha-Isopropylmalate => (2R,3S)-3-Isopropylmalate. alpha-Isopropylmalate <=> 2-Isopropylmaleate + H2O (R03968, EC 4.2.1.33). Catalysed by 3-isopropylmalate/(R)-2-methylmalate dehydratase large subunit: leuC (CKY39_25635); 3-isopropylmalate/(R)-2-methylmalate dehydratase small subunit: leuD (CKY39_25640). Then: (2R,3S)-3-Isopropylmalate <=> 2-Isopropylmaleate + H2O (R04001, EC 4.2.1.33). Catalysed by 3-isopropylmalate/(R)-2-methylmalate dehydratase large subunit: leuC; 3-isopropylmalate/(R)-2-methylmalate dehydratase small subunit: leuD.
3) (2R,3S)-3-Isopropylmalate <=> 4-Methyl-2-oxopentanoate. (2R,3S)-3-Isopropylmalate + NAD+ <=> (2S)-2-Isopropyl-3-oxosuccinate + NADH + H+ (R04426, EC 1.1.1.85). Catalysed by 3-isopropylmalate dehydrogenase: leuB (CKY39_25645). Then: 4-Methyl-2-oxopentanoate + CO2 <=> (2S)-2-Isopropyl-3-oxosuccinate (R01652). Non-enzymatic.

Fatty acid biosynthesis, initiation (module M00082, complete in this genome):
1) Acetyl-CoA <=> Malonyl-CoA. ATP + Acetyl-CoA + HCO3- <=> ADP + Orthophosphate + Malonyl-CoA (R00742, EC 6.4.1.2). Catalysed by acetyl-CoA carboxylase, biotin carboxylase subunit: CKY39_23810; acetyl-CoA carboxylase carboxyl transferase subunit alpha: CKY39_15230; acetyl-CoA carboxylase carboxyl transferase subunit beta: CKY39_25680; acetyl-CoA carboxylase biotin carboxyl carrier protein: accB (CKY39_04755), CKY39_23805; acetyl-CoA/propionyl-CoA/long-chain acyl-CoA carboxylase, biotin carboxylase, biotin carboxyl carrier protein: CKY39_31705.
2) Malonyl-CoA <=> Malonyl-[acyl-carrier protein]. Malonyl-CoA + Acyl-carrier protein <=> CoA + Malonyl-[acyl-carrier protein] (R01626, EC 2.3.1.39). Catalysed by [acyl-carrier-protein] S-malonyltransferase: fabD (CKY39_25825).
3) From the substrate of step 1: Acetyl-CoA <=> Acetyl-[acyl-carrier protein]. Reaction R01624. No gene is listed for this step.
4) Acetyl-[acyl-carrier protein] + Malonyl-[acyl-carrier protein] <=> Acetoacetyl-[acp]. Reaction R04355 (CKY39_01575, CKY39_09175, CKY39_13465, CKY39_00160, CKY39_12855, fabF), as in step 1 of module M00083.
- Alternative to steps 3-4: Acetyl-CoA + Malonyl-[acyl-carrier protein] <=> Acetoacetyl-[acp]. Acetyl-CoA + Malonyl-[acyl-carrier protein] <=> Acetoacetyl-[acp] + CoA + CO2 (R10707, EC 2.3.1.180). Catalysed by 3-oxoacyl-[acyl-carrier-protein] synthase III: CKY39_13435, CKY39_19230, CKY39_25830.

Glycogen biosynthesis, glucose-1P => glycogen/starch (module M00854, complete in this genome):
1) D-Glucose 1-phosphate <=> UDP-glucose. UTP + D-Glucose 1-phosphate <=> Diphosphate + UDP-glucose (R00289, EC 2.7.7.9). Catalysed by UTP--glucose-1-phosphate uridylyltransferase: galU (CKY39_26370).
2) UDP-glucose <=> Amylose. Reaction R00292. No gene is listed for this step.
3) From the substrate of step 1: D-Glucose 1-phosphate <=> ADP-glucose. ATP + D-Glucose 1-phosphate <=> Diphosphate + ADP-glucose (R00948, EC 2.7.7.27). Catalysed by glucose-1-phosphate adenylyltransferase: glgC (CKY39_02380).
4) ADP-glucose <=> Amylose. ADP-glucose + Amylose <=> ADP + Amylose (R02421, EC 2.4.1.21). Catalysed by starch synthase: CKY39_02375.
5) Amylose <=> Starch (R02110, EC 2.4.1.18). Catalysed by 1,4-alpha-glucan branching enzyme: CKY39_02395.

Lipoic acid biosynthesis, plants and bacteria, octanoyl-ACP => dihydrolipoyl-E2/H (module M00881, complete in this genome):
1) Octanoyl-[acp] <=> [Lipoyl-carrier protein E2]-N6-octanoyl-L-lysine. Octanoyl-[acp] + Lipoyl-carrier protein E2 <=> [Lipoyl-carrier protein E2]-N6-octanoyl-L-lysine + Acyl-carrier protein (R12427, EC 2.3.1.181). Catalysed by lipoyl(octanoyl) transferase: CKY39_30015.
2) [Lipoyl-carrier protein E2]-N6-octanoyl-L-lysine <=> Enzyme N6-(dihydrolipoyl)lysine. [Lipoyl-carrier protein E2]-N6-octanoyl-L-lysine + [Fe-S] cluster scaffold protein carrying a [4Fe-4S]2+ cluster + 2 S-Adenosyl-L-methionine + 2 Reduced [2Fe-2S] ferredoxin + 8 H+ <=> Enzyme N6-(dihydrolipoyl)lysine + [Fe-S] cluster scaffold protein + 2 Hydrogen sulfide + 4 Fe2+ + 2 L-Methionine + 2 5'-Deoxyadenosine + 2 Oxidized [2Fe-2S] ferredoxin (R12423, EC 2.8.1.8). Catalysed by lipoyl synthase: lipA (CKY39_10215), lipA (CKY39_30020).
3) From the substrate of step 1: Octanoyl-[acp] <=> [Glycine cleavage system H]-N6-octanoyl-L-lysine. Octanoyl-[acp] + Glycine cleavage system H <=> [Glycine cleavage system H]-N6-octanoyl-L-lysine + Acyl-carrier protein (R12428, EC 2.3.1.181). Catalysed by lipoyl(octanoyl) transferase: CKY39_30015.
4) [Glycine cleavage system H]-N6-octanoyl-L-lysine <=> Dihydrolipoylprotein. [Glycine cleavage system H]-N6-octanoyl-L-lysine + [Fe-S] cluster scaffold protein carrying a [4Fe-4S]2+ cluster + 2 S-Adenosyl-L-methionine + 2 Reduced [2Fe-2S] ferredoxin + 8 H+ <=> Dihydrolipoylprotein + [Fe-S] cluster scaffold protein + 2 Hydrogen sulfide + 4 Fe2+ + 2 L-Methionine + 2 5'-Deoxyadenosine + 2 Oxidized [2Fe-2S] ferredoxin (R12424, EC 2.8.1.8). Catalysed by lipoyl synthase: lipA.

UDP-L-FucNAc biosynthesis, UDP-GlcNAc => UDP-L-FucNAc (module M00923, complete in this genome):
1) UDP-N-acetyl-alpha-D-glucosamine <=> UDP-2-acetamido-2,6-dideoxy-beta-L-arabino-hexos-4-ulose. UDP-N-acetyl-alpha-D-glucosamine <=> UDP-2-acetamido-2,6-dideoxy-beta-L-arabino-hexos-4-ulose + H2O (R09697, EC 4.2.1.115). Catalysed by UDP-N-acetylglucosamine 4,6-dehydratase: CKY39_06055.
2) UDP-2-acetamido-2,6-dideoxy-beta-L-arabino-hexos-4-ulose <=> UDP-2-acetamido-2,6-dideoxy-beta-L-lyxo-4-hexulose (R12553, EC 1.1.1.367). Catalysed by UDP-2-acetamido-2,6-beta-L-arabino-hexul-4-ose reductase: CKY39_06060.
3) UDP-2-acetamido-2,6-dideoxy-beta-L-lyxo-4-hexulose <=> UDP-2-acetamido-2,6-dideoxy-beta-L-talose. UDP-2-acetamido-2,6-dideoxy-beta-L-lyxo-4-hexulose + NADPH + H+ <=> UDP-2-acetamido-2,6-dideoxy-beta-L-talose + NADP+ (R12552, EC 1.1.1.367). Catalysed by UDP-2-acetamido-2,6-beta-L-arabino-hexul-4-ose reductase: CKY39_06060.
4) UDP-2-acetamido-2,6-dideoxy-beta-L-talose <=> UDP-N-acetyl-beta-L-fucosamine (R10676, EC 5.1.3.28). Catalysed by UDP-N-acetyl-L-fucosamine synthase: CKY39_06065.

Guanine ribonucleotide degradation, GMP => Urate (module M00959, complete in this genome):
1) GMP <=> Guanosine. GMP + H2O <=> Guanosine + Orthophosphate (R01227, EC 3.1.3.5). Catalysed by 5'-nucleotidase: CKY39_05380; 5'/3'-nucleotidase: CKY39_12475.
2) Guanosine <=> Guanine. Guanosine + Orthophosphate <=> Guanine + alpha-D-Ribose 1-phosphate (R02147, EC 2.4.2.1). Catalysed by purine-nucleoside/S-methyl-5'-thioadenosine phosphorylase / adenosine deaminase: CKY39_21125; purine/pyrimidine-nucleoside phosphorylase: CKY39_24655.
3) Guanine <=> Xanthine. Guanine + H2O <=> Xanthine + Ammonia (R01676, EC 3.5.4.3). Catalysed by guanine deaminase: CKY39_04405, guaD (CKY39_09235), CKY39_17025.
4) Xanthine <=> Urate. Reaction R02103 (xdhA, xdhB), as in step 7 of module M00958.

UDP-MurNAc biosynthesis, anhMurNAc => UDP-MurNAc (module M00996, complete in this genome):
1) 1,6-Anhydro-N-acetyl-beta-muramate <=> N-Acetylmuramic acid 6-phosphate. ATP + 1,6-Anhydro-N-acetyl-beta-muramate + H2O <=> ADP + N-Acetylmuramic acid 6-phosphate (R12755, EC 2.7.1.170). Catalysed by anhydro-N-acetylmuramic acid kinase: CKY39_29055.
2) N-Acetylmuramic acid 6-phosphate <=> N-Acetylmuramate. N-Acetylmuramic acid 6-phosphate + H2O <=> N-Acetylmuramate + Orthophosphate (R11785, EC 3.1.3.105). Catalysed by N-acetyl-D-muramate 6-phosphate phosphatase: gph (CKY39_10150).
3) N-Acetylmuramate <=> N-Acetylmuramic acid alpha-1-phosphate. N-Acetylmuramate + ATP <=> N-Acetylmuramic acid alpha-1-phosphate + ADP (R11024, EC 2.7.1.221). Catalysed by N-acetylmuramate 1-kinase: CKY39_32905.
4) N-Acetylmuramic acid alpha-1-phosphate <=> UDP-N-acetylmuramate. N-Acetylmuramic acid alpha-1-phosphate + UTP <=> UDP-N-acetylmuramate + Diphosphate (R11025, EC 2.7.7.99). Catalysed by N-acetyl-alpha-D-muramate 1-phosphate uridylyltransferase: CKY39_32785.

Serine biosynthesis, glycerate-3P => serine (module M00020, complete in this genome):
1) 3-Phospho-D-glycerate <=> 3-Phosphonooxypyruvate. 3-Phospho-D-glycerate + NAD+ <=> 3-Phosphonooxypyruvate + NADH + H+ (R01513, EC 1.1.1.95). Catalysed by D-3-phosphoglycerate dehydrogenase / 2-oxoglutarate reductase: CKY39_07120, CKY39_14935, CKY39_16530.
2) 3-Phosphonooxypyruvate <=> O-Phospho-L-serine. O-Phospho-L-serine + 2-Oxoglutarate <=> 3-Phosphonooxypyruvate + L-Glutamate (R04173, EC 2.6.1.52). Catalysed by phosphoserine aminotransferase: CKY39_10125.
3) O-Phospho-L-serine <=> L-Serine. O-Phospho-L-serine + H2O <=> L-Serine + Orthophosphate (R00582, EC 3.1.3.3). Catalysed by phosphoserine phosphatase: serB (CKY39_15960), serB (CKY39_31795).

Phenylalanine biosynthesis, chorismate => phenylpyruvate => phenylalanine (module M00024, complete in this genome):
1) Chorismate <=> Prephenate (R01715, EC 5.4.99.5). Catalysed by chorismate mutase / prephenate dehydratase: CKY39_10120.
2) Prephenate <=> Phenylpyruvate. Prephenate <=> Phenylpyruvate + H2O + CO2 (R01373, EC 4.2.1.51, 4.2.1.91). Catalysed by cyclohexadienyl dehydratase: CKY39_29510; chorismate mutase / prephenate dehydratase: CKY39_10120.
3) Phenylpyruvate <=> L-Phenylalanine. L-Phenylalanine + 2-Oxoglutarate <=> Phenylpyruvate + L-Glutamate (R00694, EC 2.6.1.1, 2.6.1.57, 2.6.1.9). Catalysed by aspartate aminotransferase: CKY39_01775, CKY39_10345, CKY39_21670; histidinol-phosphate aminotransferase: hisC, CKY39_02625, CKY39_05920, CKY39_15855, CKY39_25170; aromatic-amino-acid transaminase: CKY39_20400, CKY39_21900.

Proline biosynthesis, glutamate => proline (module M00015, complete in this genome):
1) L-Glutamate <=> L-Glutamyl 5-phosphate. ATP + L-Glutamate <=> ADP + L-Glutamyl 5-phosphate (R00239, EC 2.7.2.11). Catalysed by glutamate 5-kinase: CKY39_07010.
